A KEGG organism pathway
Organism: Actinoplanes sp. N902-109 (Prokaryotes > Bacteria > Actinomycetota > Actinoplanes)
Projected from a reference pathway through KEGG orthologs, so not all of it need apply to this organism.

[Reaction sequence 1]
(1) Pyruvate => (S)-2-Acetolactate. (S)-2-Acetolactate + CO2 <=> 2 Pyruvate (R00226, EC 2.2.1.6). Catalysed by acetolactate synthase I/II/III large subunit: L083_2863, ilvB (L083_6969); acetolactate synthase I/III small subunit: ilvH (L083_6968).
(2) (S)-2-Acetolactate <=> 3-Hydroxy-3-methyl-2-oxobutanoic acid (R05071, EC 1.1.1.86). Catalysed by ketol-acid reductoisomerase: ilvC (L083_6967).
(3) 3-Hydroxy-3-methyl-2-oxobutanoic acid <=> (R)-2,3-Dihydroxy-3-methylbutanoate. (R)-2,3-Dihydroxy-3-methylbutanoate + NADP+ <=> 3-Hydroxy-3-methyl-2-oxobutanoic acid + NADPH + H+ (R04440, EC 1.1.1.86). Catalysed by ketol-acid reductoisomerase: ilvC.
  Alternative to steps 2-3: (S)-2-Acetolactate => (R)-2,3-Dihydroxy-3-methylbutanoate. (R)-2,3-Dihydroxy-3-methylbutanoate + NADP+ <=> (S)-2-Acetolactate + NADPH + H+ (R04439, EC 1.1.1.86). Catalysed by ketol-acid reductoisomerase: ilvC.
(4) (R)-2,3-Dihydroxy-3-methylbutanoate => 3-Methyl-2-oxobutanoic acid. (R)-2,3-Dihydroxy-3-methylbutanoate <=> 3-Methyl-2-oxobutanoic acid + H2O (R04441, EC 4.2.1.9). Catalysed by dihydroxy-acid dehydratase: ilvD (L083_6970).
(5) 3-Methyl-2-oxobutanoic acid => L-Valine. L-Valine + 2-Oxoglutarate <=> 3-Methyl-2-oxobutanoic acid + L-Glutamate (R01214, EC 2.6.1.42). Catalysed by branched-chain amino acid aminotransferase: L083_1498, ilvE (L083_6961).
(6) New starting compound: 2-Oxobutanoate => (S)-2-Aceto-2-hydroxybutanoate. Pyruvate + 2-Oxobutanoate <=> (S)-2-Aceto-2-hydroxybutanoate + CO2 (R08648, EC 2.2.1.6). Catalysed by acetolactate synthase I/II/III large subunit: L083_2863, ilvB; acetolactate synthase I/III small subunit: ilvH.
(7) (S)-2-Aceto-2-hydroxybutanoate <=> (R)-3-Hydroxy-3-methyl-2-oxopentanoate (R05069, EC 1.1.1.86). Catalysed by ketol-acid reductoisomerase: ilvC.
(8) (R)-3-Hydroxy-3-methyl-2-oxopentanoate <=> (R)-2,3-Dihydroxy-3-methylpentanoate. (R)-2,3-Dihydroxy-3-methylpentanoate + NADP+ <=> (R)-3-Hydroxy-3-methyl-2-oxopentanoate + NADPH + H+ (R05068, EC 1.1.1.86). Catalysed by ketol-acid reductoisomerase: ilvC.
(9) (R)-2,3-Dihydroxy-3-methylpentanoate => (S)-3-Methyl-2-oxopentanoic acid. (R)-2,3-Dihydroxy-3-methylpentanoate <=> (S)-3-Methyl-2-oxopentanoic acid + H2O (R05070, EC 4.2.1.9). Catalysed by dihydroxy-acid dehydratase: ilvD.
(10) (S)-3-Methyl-2-oxopentanoic acid => L-Isoleucine. L-Isoleucine + 2-Oxoglutarate <=> (S)-3-Methyl-2-oxopentanoic acid + L-Glutamate (R02199, EC 2.6.1.42). Catalysed by branched-chain amino acid aminotransferase: L083_1498, ilvE.

[Reaction sequence 2]
(1) 3-Methyl-2-oxobutanoic acid + Acetyl-CoA => alpha-Isopropylmalate. alpha-Isopropylmalate + CoA <=> Acetyl-CoA + 3-Methyl-2-oxobutanoic acid + H2O (R01213, EC 2.3.3.13). Catalysed by 2-isopropylmalate synthase: L083_5567, L083_6958, leuA (L083_7920).
(2) alpha-Isopropylmalate <=> (2R,3S)-3-Isopropylmalate. alpha-Isopropylmalate <=> 2-Isopropylmaleate + H2O (R03968, EC 4.2.1.33). Catalysed by 3-isopropylmalate/(R)-2-methylmalate dehydratase large subunit: leuC (L083_5566), L083_6937; 3-isopropylmalate/(R)-2-methylmalate dehydratase small subunit: leuD (L083_5565), L083_6936. Then: (2R,3S)-3-Isopropylmalate <=> 2-Isopropylmaleate + H2O (R04001, EC 4.2.1.33). Catalysed by 3-isopropylmalate/(R)-2-methylmalate dehydratase large subunit: leuC, L083_6937; 3-isopropylmalate/(R)-2-methylmalate dehydratase small subunit: leuD, L083_6936.
(3) (2R,3S)-3-Isopropylmalate => 4-Methyl-2-oxopentanoate. (2R,3S)-3-Isopropylmalate + NAD+ <=> (2S)-2-Isopropyl-3-oxosuccinate + NADH + H+ (R04426, EC 1.1.1.85). Catalysed by 3-isopropylmalate dehydrogenase: leuB (L083_5563), L083_6962. Then: 4-Methyl-2-oxopentanoate + CO2 <=> (2S)-2-Isopropyl-3-oxosuccinate (R01652). Non-enzymatic.

[Reaction sequence 3 (genes listed for only part of it)]
(1) Pyruvate => (R)-2-Methylmalate. Reaction R07399. No gene is listed for this step.
(2) (R)-2-Methylmalate => 2-Methylmaleate. (R)-2-Methylmalate <=> 2-Methylmaleate + H2O (R03896, EC 4.2.1.35). Catalysed by 3-isopropylmalate/(R)-2-methylmalate dehydratase large subunit: leuC, L083_6937; 3-isopropylmalate/(R)-2-methylmalate dehydratase small subunit: leuD, L083_6936.
(3) 2-Methylmaleate => D-erythro-3-Methylmalate. 2-Methylmaleate + H2O <=> D-erythro-3-Methylmalate (R03898, EC 4.2.1.35). Catalysed by 3-isopropylmalate/(R)-2-methylmalate dehydratase large subunit: leuC, L083_6937; 3-isopropylmalate/(R)-2-methylmalate dehydratase small subunit: leuD, L083_6936.
(4) D-erythro-3-Methylmalate => 2-Oxobutanoate. 2-Oxobutanoate + CO2 + NADH + H+ <=> D-erythro-3-Methylmalate + NAD+ (R00994, EC 1.1.1.85). Catalysed by 3-isopropylmalate dehydrogenase: leuB, L083_6962.

[Further reactions]
  L-Threonine => 2-Oxobutanoate. L-Threonine <=> 2-Oxobutanoate + Ammonia (R00996, EC 4.3.1.19). Catalysed by threonine dehydratase: L083_1127, tdcB (L083_1825), L083_2558.
  3-Methyl-2-oxobutanoic acid <=> L-Valine. L-Valine + Pyruvate <=> 3-Methyl-2-oxobutanoic acid + L-Alanine (R01215, EC 2.6.1.66). Catalysed by alanine-synthesizing transaminase: aat3 (L083_2385).
  L-Leucine <=> 4-Methyl-2-oxopentanoate. L-Leucine + 2-Oxoglutarate <=> 4-Methyl-2-oxopentanoate + L-Glutamate (R01090, EC 2.6.1.42). Catalysed by branched-chain amino acid aminotransferase: L083_1498, ilvE.

[Compounds on the reference map, across all species]
Pyruvate; Acetyl-CoA; 2-Oxobutanoate; L-Leucine; 3-Methyl-2-oxobutanoic acid; L-Valine; L-Threonine; 4-Methyl-2-oxopentanoate; L-Isoleucine; (S)-3-Methyl-2-oxopentanoic acid; 2-Methylmaleate; alpha-Isopropylmalate; (R)-2-Methylmalate; 2-Isopropylmaleate; 3-Hydroxy-3-methyl-2-oxobutanoic acid; (2S)-2-Isopropyl-3-oxosuccinate; (R)-2,3-Dihydroxy-3-methylbutanoate; (2R,3S)-3-Isopropylmalate; (S)-2-Aceto-2-hydroxybutanoate; (R)-2,3-Dihydroxy-3-methylpentanoate; (S)-2-Acetolactate; D-erythro-3-Methylmalate; (R)-3-Hydroxy-3-methyl-2-oxopentanoate

This pathway is Valine, leucine and isoleucine biosynthesis - Actinoplanes sp. N902-109.
KEGG pathway actn00290
Class: Metabolism > Amino acid metabolism

[Modules complete in this genome]
  Valine/isoleucine biosynthesis, pyruvate => valine / 2-oxobutanoate => isoleucine (M00019)
  Isoleucine biosynthesis, threonine => 2-oxobutanoate => isoleucine (M00570)
  Leucine biosynthesis, 2-oxoisovalerate => 2-oxoisocaproate (M00432)

[Related pathways]
  Glycine, serine and threonine metabolism; Valine, leucine and isoleucine degradation; Pyruvate metabolism
